# 2-Acyl-sn-glycero-3-phosphoglycerol (N-C16:1) metabolism (SMP0677962)

Organism: Haemophilus influenzae
Category: Metabolite Pathway / Metabolic
Propagated by homology from SMP0653539

## Summary
The metabolism of 1-Acyl-sn-glycero-3-phosphoethanolamine compounds represents a tightly coordinated sequence of biosynthetic and degradative processes that connect lipid metabolism with central carbon pathways such as glycolysis. The pathway typically begins with the formation of glycerol 3-phosphate, generated through the NADPH-dependent reduction of dihydroxyacetone phosphate (DHAP) by glycerol-3-phosphate dehydrogenase, linking the lipid pathway to glycolytic intermediates. This glycerol 3-phosphate then serves as a foundational scaffold for phospholipid biosynthesis. In the first acylation step, glycerol-3-phosphate acyltransferase transfers an acyl group from a corresponding acyl-CoA (such as lauroyl-, myristoyl-, or palmitoyl-CoA) to the sn-1 position, producing a lysophosphatidic acid (LysoPA) species. A second acyl chain, typically unsaturated, is added at the sn-2 position by 1-acylglycerol-3-phosphate O-acyltransferase, forming a fully acylated phosphatidic acid (PA). This PA is then activated by CDP-diglyceride synthetase using cytidine triphosphate (CTP) to yield CDP-diacylglycerol (CDP-DG), a key intermediate in the biosynthesis of phospholipids. Through the action of phosphatidylserine synthase, L-serine is incorporated to form phosphatidylserine (PS), which is subsequently decarboxylated by phosphatidylserine decarboxylase to produce phosphatidylethanolamine (PE). This PE can then undergo N-acylation of its ethanolamine headgroup, catalyzed by phospholipase A1, which transfers an additional acyl group (often saturated) from an acyl-CoA to form 1-Acyl-sn-glycero-3-phosphoethanolamine (N-acyl-PE). At this point, the N-acyl-PE molecule may function as a membrane-associated signaling or structural lipid. However, it can also be routed back into central metabolism. Glycerophosphoryl diester phosphodiesterase hydrolyzes the compound to yield 1-acyl-sn-glycerol 3-phosphate, ethanolamine, and a proton. The liberated ethanolamine is further catabolized by ethanolamine ammonia-lyase, which converts it into acetaldehyde and ammonia. Acetaldehyde is then oxidized by acetaldehyde dehydrogenase in the presence of NAD⁺ and Coenzyme A to form acetyl-CoA, a core metabolic intermediate that feeds directly into the TCA cycle or glycolysis via the acetyl-CoA.